Glutathione metabolism in Gardnerella vaginalis JCP8481B
Subsystem of 1261070.4 (emmamglass/Gardnerella_Pangenome), a genome-scale metabolic model of Gardnerella vaginalis JCP8481B. It holds 3 reactions and 2 genes.
The model file names no subsystems; reactions are grouped by the subsystem or pathway that their identifiers have in BiGG, VMH, KEGG or MetaCyc, so a group may be only a fragment of its pathway.
The model names genes by KEGG entries, such as gva:HMPREF0424_1149. These are probably homologs, not this organism's own genes.

reaction | equation | compartment | EC | gene rule | PMID
rxn31689_c: Cytosol Aminopeptidase | R-S-Cysteinylglycine + H2O <-> R-S-Alanine + Glycine | cytosol | 3.4.11.1, 3.4.11.2, 3.4.11.23 | gva:HMPREF0424_1149 | -
rxn32991_c: L-cysteinylglycine dipeptidase | Cys-Gly + H2O <-> Glycine + L-Cysteine | cytosol | 3.4.11.1, 3.4.11.2, 3.4.11.23 | gva:HMPREF0424_1149 | -
rxn12049_c: S-adenosylmethioninamine:cadaverine 3-aminopropyltransferase | Cadaverine + S-Adenosylmethioninamine <-> Aminopropylcadaverine + H+ + 5-Methylthioadenosine | cytosol | 2.5.1.16 | dat:HRM2_06250 | -